Fatty acid elongation in mitochondria in Chlamydomonas reinhardtii
Subsystem of iCre1355_auto (FarukEfe/McMasterU-iGEM-2025-Modelling), a genome-scale metabolic model of Chlamydomonas reinhardtii. It holds 24 reactions and 5 genes.

1. acetyl-CoA C-acyltransferase (C6:0), EC 2.3.1.16, 2.3.1.9
   Acetyl-CoA + Butanoyl-CoA → CoA + 3-Oxohexanoyl-CoA  (mitochondria)
   Genes: Cre17.g723650.t1.2

2. 3-hydroxyacyl-CoA dehydrogenase (C6:0), EC 1.1.1.211, 1.1.1.35
   3-Oxohexanoyl-CoA + NADH + H+ ⇌ (S)-3-Hydroxyhexanoyl-CoA + NAD+  (mitochondria)
   Genes: Cre16.g695050.t1.2 or Cre06.g308100.t1.2

3. enoyl-CoA hydratase (C6:0), EC 4.2.1.17, 4.2.1.74
   (S)-3-Hydroxyhexanoyl-CoA ⇌ trans-Hex-2-enoyl-CoA + H2O  (mitochondria)
   Genes: Cre10.g463150.t1.1

4. trans-2-enoyl-CoA reductase (NADPH) (C6:0), EC 1.3.1.8
   trans-Hex-2-enoyl-CoA + NADPH + H+ → Hexanoyl-CoA (n-C6:0CoA) + NADP+  (mitochondria)
   Genes: Cre14.g615050.t1.2

5. acetyl-CoA C-acyltransferase (C8:0), EC 2.3.1.9
   Hexanoyl-CoA (n-C6:0CoA) + Acetyl-CoA → CoA + 3-Oxooctanoyl-CoA  (mitochondria)
   Genes: Cre17.g723650.t1.2

6. 3-hydroxyacyl-CoA dehydrogenase (C8:0), EC 1.1.1.211, 1.1.1.35
   3-Oxooctanoyl-CoA + NADH + H+ ⇌ (S)-3-Hydroxyoctanoyl-CoA + NAD+  (mitochondria)
   Genes: Cre16.g695050.t1.2 or Cre06.g308100.t1.2

7. enoyl-CoA hydratase (C8:0), EC 4.2.1.17, 4.2.1.74
   (S)-3-Hydroxyoctanoyl-CoA ⇌ trans-Oct-2-enoyl-CoA + H2O  (mitochondria)
   Genes: Cre10.g463150.t1.1

8. trans-2-enoyl-CoA reductase (NADPH) (C8:0), EC 1.3.1.38, 1.3.1.8
   trans-Oct-2-enoyl-CoA + NADPH + H+ → Octanoyl-CoA (n-C8:0CoA) + NADP+  (mitochondria)
   Genes: Cre14.g615050.t1.2

9. acetyl-CoA C-acyltransferase (C10:0), EC 2.3.1.16, 2.3.1.9
   Octanoyl-CoA (n-C8:0CoA) + Acetyl-CoA → CoA + 3-Oxodecanoyl-CoA  (mitochondria)
   Genes: Cre17.g723650.t1.2

10. 3-hydroxyacyl-CoA dehydrogenase (C10:0), EC 1.1.1.211, 1.1.1.35
   3-Oxodecanoyl-CoA + NADH + H+ ⇌ (S)-3-Hydroxydecanoyl-CoA + NAD+  (mitochondria)
   Genes: Cre16.g695050.t1.2 or Cre06.g308100.t1.2

11. enoyl-CoA hydratase (C10:0), EC 4.2.1.17, 4.2.1.74
   (S)-3-Hydroxydecanoyl-CoA ⇌ trans-Dec-2-enoyl-CoA + H2O  (mitochondria)
   Genes: Cre10.g463150.t1.1

12. trans-2-enoyl-CoA reductase (NADPH) (C10:0), EC 1.3.1.8
   trans-Dec-2-enoyl-CoA + NADPH + H+ → Decanoyl-CoA (n-C10:0CoA) + NADP+  (mitochondria)
   Genes: Cre14.g615050.t1.2

13. acetyl-CoA C-acyltransferase (C12:0), EC 2.3.1.9
   Decanoyl-CoA (n-C10:0CoA) + Acetyl-CoA → CoA + 3-Oxododecanoyl-CoA  (mitochondria)
   Genes: Cre17.g723650.t1.2

14. 3-hydroxyacyl-CoA dehydrogenase (C12:0), EC 1.1.1.211, 1.1.1.35
   3-Oxododecanoyl-CoA + NADH + H+ ⇌ (S)-3-Hydroxydodecanoyl-CoA + NAD+  (mitochondria)
   Genes: Cre16.g695050.t1.2 or Cre06.g308100.t1.2

15. enoyl-CoA hydratase (C12:0), EC 4.2.1.17, 4.2.1.74
   (S)-3-Hydroxydodecanoyl-CoA ⇌ trans-Dodec-2-enoyl-CoA + H2O  (mitochondria)
   Genes: Cre10.g463150.t1.1

16. trans-2-enoyl-CoA reductase (NADPH) (C12:0), EC 1.3.1.38, 1.3.1.8
   trans-Dodec-2-enoyl-CoA + NADPH + H+ → Dodecanoyl-CoA (n-C12:0CoA) + NADP+  (mitochondria)
   Genes: Cre14.g615050.t1.2

17. acetyl-CoA C-acyltransferase (C14:0), EC 2.3.1.16, 2.3.1.9
   Dodecanoyl-CoA (n-C12:0CoA) + Acetyl-CoA → CoA + 3-Oxotetradecanoyl-CoA  (mitochondria)
   Genes: Cre17.g723650.t1.2

18. 3-hydroxyacyl-CoA dehydrogenase (C14:0), EC 1.1.1.211, 1.1.1.35
   3-Oxotetradecanoyl-CoA + NADH + H+ ⇌ (S)-3-Hydroxytetradecanoyl-CoA + NAD+  (mitochondria)
   Genes: Cre16.g695050.t1.2 or Cre06.g308100.t1.2

19. enoyl-CoA hydratase (C14:0), EC 4.2.1.17, 4.2.1.74
   (S)-3-Hydroxytetradecanoyl-CoA ⇌ trans-Tetradec-2-enoyl-CoA + H2O  (mitochondria)
   Genes: Cre10.g463150.t1.1

20. trans-2-enoyl-CoA reductase (NADPH) (C14:0), EC 1.3.1.38, 1.3.1.8
   trans-Tetradec-2-enoyl-CoA + NADPH + H+ → Tetradecanoyl-CoA (n-C14:0CoA) + NADP+  (mitochondria)
   Genes: Cre14.g615050.t1.2

21. acetyl-CoA C-acyltransferase (C16:0), EC 2.3.1.155, 2.3.1.16, 2.3.1.9
   Tetradecanoyl-CoA (n-C14:0CoA) + Acetyl-CoA → CoA + 3-Oxohexadecanoyl-CoA  (mitochondria)
   Genes: Cre17.g723650.t1.2

22. 3-hydroxyacyl-CoA dehydrogenase (C16:0), EC 1.1.1.211, 1.1.1.35
   3-Oxohexadecanoyl-CoA + NADH + H+ ⇌ (S)-3-Hydroxyhexadecanoyl-CoA + NAD+  (mitochondria)
   Genes: Cre16.g695050.t1.2 or Cre06.g308100.t1.2

23. enoyl-CoA hydratase (C16:0), EC 4.2.1.17, 4.2.1.74
   (S)-3-Hydroxyhexadecanoyl-CoA ⇌ trans-Hexadec-2-enoyl-CoA + H2O  (mitochondria)
   Genes: Cre10.g463150.t1.1

24. trans-2-enoyl-CoA reductase (NADPH) (C16:0), EC 1.3.1.38, 1.3.1.8
   trans-Hexadec-2-enoyl-CoA + NADPH + H+ → Palmitoyl-CoA (n-C16:0CoA) + NADP+  (mitochondria)
   Genes: Cre14.g615050.t1.2